Gut microbiome atlas model msp_0540: Phosphonate and phosphinate metabolism
Organism: [Clostridium] sp. CAG:448 (metagenomic species pangenome msp_0540)
4 reactions.
The model file names no subsystems; reactions are grouped by the subsystem or pathway that their identifiers have in BiGG, VMH, KEGG or MetaCyc, so a group may be only a fragment of its pathway.

1. Phosphoenolpyruvate 2,3-phosphonomutase (rxn00462), EC 5.4.2.9
   Phosphoenolpyruvate → H+ + 3-Phosphonopyruvate  (cytosol)

2. CTP:choline-phosphate cytidylyltransferase (rxn01885), EC 2.7.7.15
   CTP + H+ + 2-Trimethylaminoethylphosphonate ⇌ PPi + CMP-2-trimethylaminoethylphosphonate  (cytosol)

3. (2-Aminoethyl)phosphonate:pyruvate aminotransferase (rxn02900), EC 2.6.1.37
   Pyruvate + Ciliatine ⇌ L-Alanine + Phosphonoacetaldehyde  (cytosol)

4. acetyl-CoA:demethylphosphinothricin N-acetyltransferase (rxn14043), EC 2.3.1.-, 2.3.1.183
   Acetyl-CoA + Demethylphosphinothricin ⇌ CoA + N-Adpt  (cytosol)